Inositol phosphate metabolism - Clostridium botulinum BKT015925
KEGG pathway cbn00562
Organism: Clostridium botulinum BKT015925 (Prokaryotes > Bacteria > Clostridia > Clostridium)
Genes are placed on KEGG's reference pathway by orthology. The organism may not use every step.
Class: Metabolism > Carbohydrate metabolism

## Reactions
* 1-Phosphatidyl-D-myo-inositol => Inositol 1-phosphate. 1-Phosphatidyl-D-myo-inositol + H2O <=> Inositol 1-phosphate + 1,2-Diacyl-sn-glycerol (R03332, EC 3.1.4.3). Catalysed by phospholipase C: CbC4_0821.
